A KEGG organism pathway
Organism: Pseudomonas chlororaphis subsp. piscium (Prokaryotes > Bacteria > other Gammaproteobacteria > Pseudomonas)
Derived from the reference map by orthology, which does not show that the pathway is active here.
Only part of this genome's gene assignments is listed here.

Reaction sequence 1
1. Pyruvate + Thiamin diphosphate => 2-(alpha-Hydroxyethyl)thiamine diphosphate. Pyruvate + Thiamin diphosphate <=> 2-(alpha-Hydroxyethyl)thiamine diphosphate + CO2 (R00014, EC 1.2.4.1). Catalysed by pyruvate dehydrogenase E1 component: C4K32_0514.
2. 2-(alpha-Hydroxyethyl)thiamine diphosphate + Enzyme N6-(lipoyl)lysine <=> [Dihydrolipoyllysine-residue acetyltransferase] S-acetyldihydrolipoyllysine + Thiamin diphosphate (R03270, EC 1.2.4.1). Catalysed by pyruvate dehydrogenase E1 component: C4K32_0514.
3. [Dihydrolipoyllysine-residue acetyltransferase] S-acetyldihydrolipoyllysine => Acetyl-CoA + Enzyme N6-(dihydrolipoyl)lysine. Acetyl-CoA + Enzyme N6-(dihydrolipoyl)lysine <=> CoA + [Dihydrolipoyllysine-residue acetyltransferase] S-acetyldihydrolipoyllysine (R02569, EC 2.3.1.12). Catalysed by pyruvate dehydrogenase E2 component (dihydrolipoyllysine-residue acetyltransferase): C4K32_0513.
  Alternative to steps 1-3: Pyruvate => Acetyl-CoA. Pyruvate + CoA + NAD+ <=> Acetyl-CoA + CO2 + NADH + H+ (R00209, EC 1.2.1.104). Catalysed by pyruvate dehydrogenase E1 component: C4K32_0514; dihydrolipoyl dehydrogenase: C4K32_1800, C4K32_2458, C4K32_6268; pyruvate dehydrogenase E2 component (dihydrolipoyllysine-residue acetyltransferase): C4K32_0513.
4. Enzyme N6-(dihydrolipoyl)lysine <=> Enzyme N6-(lipoyl)lysine. Enzyme N6-(dihydrolipoyl)lysine + NAD+ <=> Enzyme N6-(lipoyl)lysine + NADH + H+ (R07618, EC 1.8.1.4). Catalysed by dihydrolipoyl dehydrogenase: C4K32_1800, C4K32_2458, C4K32_6268.

Reaction sequence 2
1. Octanoyl-[acp] => [Lipoyl-carrier protein E2]-N6-octanoyl-L-lysine. Octanoyl-[acp] + Lipoyl-carrier protein E2 <=> [Lipoyl-carrier protein E2]-N6-octanoyl-L-lysine + Acyl-carrier protein (R12427, EC 2.3.1.181). Catalysed by lipoyl(octanoyl) transferase: C4K32_5524.
2. [Lipoyl-carrier protein E2]-N6-octanoyl-L-lysine => Enzyme N6-(dihydrolipoyl)lysine. [Lipoyl-carrier protein E2]-N6-octanoyl-L-lysine + [Fe-S] cluster scaffold protein carrying a [4Fe-4S]2+ cluster + 2 S-Adenosyl-L-methionine + 2 Reduced [2Fe-2S] ferredoxin + 8 H+ <=> Enzyme N6-(dihydrolipoyl)lysine + [Fe-S] cluster scaffold protein + 2 Hydrogen sulfide + 4 Fe2+ + 2 L-Methionine + 2 5'-Deoxyadenosine + 2 Oxidized [2Fe-2S] ferredoxin (R12423, EC 2.8.1.8). Catalysed by lipoyl synthase: C4K32_5523.
3. From the substrate of step 1: Octanoyl-[acp] => [Glycine cleavage system H]-N6-octanoyl-L-lysine. Octanoyl-[acp] + Glycine cleavage system H <=> [Glycine cleavage system H]-N6-octanoyl-L-lysine + Acyl-carrier protein (R12428, EC 2.3.1.181). Catalysed by lipoyl(octanoyl) transferase: C4K32_5524.
4. [Glycine cleavage system H]-N6-octanoyl-L-lysine => Dihydrolipoylprotein. [Glycine cleavage system H]-N6-octanoyl-L-lysine + [Fe-S] cluster scaffold protein carrying a [4Fe-4S]2+ cluster + 2 S-Adenosyl-L-methionine + 2 Reduced [2Fe-2S] ferredoxin + 8 H+ <=> Dihydrolipoylprotein + [Fe-S] cluster scaffold protein + 2 Hydrogen sulfide + 4 Fe2+ + 2 L-Methionine + 2 5'-Deoxyadenosine + 2 Oxidized [2Fe-2S] ferredoxin (R12424, EC 2.8.1.8). Catalysed by lipoyl synthase: C4K32_5523.

Reaction sequence 3 (genes listed for only part of it)
1. Glycine + Lipoylprotein <=> [Protein]-S8-aminomethyldihydrolipoyllysine + CO2 (R03425, EC 1.4.4.2). Catalysed by glycine cleavage system P protein (glycine dehydrogenase): C4K32_4829.
2. [Protein]-S8-aminomethyldihydrolipoyllysine + Tetrahydrofolate <=> Dihydrolipoylprotein + 5,10-Methylenetetrahydrofolate + Ammonia. Reaction R04125.
3. Dihydrolipoylprotein <=> Lipoylprotein. Dihydrolipoylprotein + NAD+ <=> Lipoylprotein + NADH + H+ (R03815, EC 1.8.1.4). Catalysed by dihydrolipoyl dehydrogenase: C4K32_1800, C4K32_2458, C4K32_6268.
4. From the substrate of step 2: Glycine + Tetrahydrofolate => Ammonia + 5,10-Methylenetetrahydrofolate. Glycine + Tetrahydrofolate + NAD+ <=> 5,10-Methylenetetrahydrofolate + Ammonia + CO2 + NADH + H+ (R01221, EC 1.4.1.27). Catalysed by glycine cleavage system P protein (glycine dehydrogenase): C4K32_4829; dihydrolipoyl dehydrogenase: C4K32_1800, C4K32_2458, C4K32_6268.

Further reactions
  Links Enzyme N6-(dihydrolipoyl)lysine + 2-Methylpropanoyl-CoA and [Dihydrolipoyllysine-residue (2-methylpropanoyl)transferase] S-(2-methylpropanoyl)dihydrolipoyllysine. 2-Methylpropanoyl-CoA + Enzyme N6-(dihydrolipoyl)lysine <=> CoA + [Dihydrolipoyllysine-residue (2-methylpropanoyl)transferase] S-(2-methylpropanoyl)dihydrolipoyllysine (R02662, EC 2.3.1.168). Catalysed by 2-oxoisovalerate dehydrogenase E2 component (dihydrolipoyl transacylase): C4K32_1059, C4K32_2459.
  Links Enzyme N6-(dihydrolipoyl)lysine + (S)-2-Methylbutanoyl-CoA and [Dihydrolipoyllysine-residue (2-methylpropanoyl)transferase] S-(2-methylbutanoyl)dihydrolipoyllysine. (S)-2-Methylbutanoyl-CoA + Enzyme N6-(dihydrolipoyl)lysine <=> CoA + [Dihydrolipoyllysine-residue (2-methylpropanoyl)transferase] S-(2-methylbutanoyl)dihydrolipoyllysine (R03174, EC 2.3.1.168). Catalysed by 2-oxoisovalerate dehydrogenase E2 component (dihydrolipoyl transacylase): C4K32_1059, C4K32_2459.
  Links Enzyme N6-(dihydrolipoyl)lysine + 3-Methylbutanoyl-CoA and [Dihydrolipoyllysine-residue (2-methylpropanoyl)transferase] S-(3-methylbutanoyl)dihydrolipoyllysine. 3-Methylbutanoyl-CoA + Enzyme N6-(dihydrolipoyl)lysine <=> CoA + [Dihydrolipoyllysine-residue (2-methylpropanoyl)transferase] S-(3-methylbutanoyl)dihydrolipoyllysine (R04097, EC 2.3.1.168). Catalysed by 2-oxoisovalerate dehydrogenase E2 component (dihydrolipoyl transacylase): C4K32_1059, C4K32_2459.
  2-Oxoglutarate + Thiamin diphosphate => 3-Carboxy-1-hydroxypropyl-ThPP. 2-Oxoglutarate + Thiamin diphosphate <=> 3-Carboxy-1-hydroxypropyl-ThPP + CO2 (R00621, EC 1.2.4.2). Catalysed by 2-oxoglutarate dehydrogenase E1 component: C4K32_1798.
  3-Carboxy-1-hydroxypropyl-ThPP + Enzyme N6-(lipoyl)lysine <=> [Dihydrolipoyllysine-residue succinyltransferase] S-succinyldihydrolipoyllysine + Thiamin diphosphate (R03316, EC 1.2.4.2). Catalysed by 2-oxoglutarate dehydrogenase E1 component: C4K32_1798.
  Links Thiamin diphosphate + 3-Methyl-2-oxobutanoic acid and 2-Methyl-1-hydroxypropyl-ThPP. 3-Methyl-2-oxobutanoic acid + Thiamin diphosphate <=> 2-Methyl-1-hydroxypropyl-ThPP + CO2 (R07599, EC 1.2.4.4). Catalysed by 2-oxoisovalerate dehydrogenase E1 component subunit beta: C4K32_1058, C4K32_2460.
  Links 2-Methyl-1-hydroxypropyl-ThPP + Enzyme N6-(lipoyl)lysine and Thiamin diphosphate + [Dihydrolipoyllysine-residue (2-methylpropanoyl)transferase] S-(2-methylpropanoyl)dihydrolipoyllysine. 2-Methyl-1-hydroxypropyl-ThPP + Enzyme N6-(lipoyl)lysine <=> [Dihydrolipoyllysine-residue (2-methylpropanoyl)transferase] S-(2-methylpropanoyl)dihydrolipoyllysine + Thiamin diphosphate (R07600, EC 1.2.4.4). Catalysed by 2-oxoisovalerate dehydrogenase E1 component subunit beta: C4K32_1058, C4K32_2460.
  Links Thiamin diphosphate + 4-Methyl-2-oxopentanoate and 3-Methyl-1-hydroxybutyl-ThPP. 4-Methyl-2-oxopentanoate + Thiamin diphosphate <=> 3-Methyl-1-hydroxybutyl-ThPP + CO2 (R07601, EC 1.2.4.4). Catalysed by 2-oxoisovalerate dehydrogenase E1 component subunit beta: C4K32_1058, C4K32_2460.
  Links 3-Methyl-1-hydroxybutyl-ThPP + Enzyme N6-(lipoyl)lysine and Thiamin diphosphate + [Dihydrolipoyllysine-residue (2-methylpropanoyl)transferase] S-(3-methylbutanoyl)dihydrolipoyllysine. 3-Methyl-1-hydroxybutyl-ThPP + Enzyme N6-(lipoyl)lysine <=> [Dihydrolipoyllysine-residue (2-methylpropanoyl)transferase] S-(3-methylbutanoyl)dihydrolipoyllysine + Thiamin diphosphate (R07602, EC 1.2.4.4). Catalysed by 2-oxoisovalerate dehydrogenase E1 component subunit beta: C4K32_1058, C4K32_2460.
  Links Thiamin diphosphate + (S)-3-Methyl-2-oxopentanoic acid and 2-Methyl-1-hydroxybutyl-ThPP. (S)-3-Methyl-2-oxopentanoic acid + Thiamin diphosphate <=> 2-Methyl-1-hydroxybutyl-ThPP + CO2 (R07603, EC 1.2.4.4). Catalysed by 2-oxoisovalerate dehydrogenase E1 component subunit beta: C4K32_1058, C4K32_2460.
  Links 2-Methyl-1-hydroxybutyl-ThPP + Enzyme N6-(lipoyl)lysine and Thiamin diphosphate + [Dihydrolipoyllysine-residue (2-methylpropanoyl)transferase] S-(2-methylbutanoyl)dihydrolipoyllysine. 2-Methyl-1-hydroxybutyl-ThPP + Enzyme N6-(lipoyl)lysine <=> [Dihydrolipoyllysine-residue (2-methylpropanoyl)transferase] S-(2-methylbutanoyl)dihydrolipoyllysine + Thiamin diphosphate (R07604, EC 1.2.4.4). Catalysed by 2-oxoisovalerate dehydrogenase E1 component subunit beta: C4K32_1058, C4K32_2460.
  [Dihydrolipoyllysine-residue succinyltransferase] S-glutaryldihydrolipoyllysine => Enzyme N6-(dihydrolipoyl)lysine + Glutaryl-CoA. Glutaryl-CoA + Enzyme N6-(dihydrolipoyl)lysine <=> CoA + [Dihydrolipoyllysine-residue succinyltransferase] S-glutaryldihydrolipoyllysine (R02571, EC 2.3.1.61). Catalysed by 2-oxoglutarate dehydrogenase E2 component (dihydrolipoamide succinyltransferase): C4K32_1799.
  [Dihydrolipoyllysine-residue succinyltransferase] S-succinyldihydrolipoyllysine => Succinyl-CoA + Enzyme N6-(dihydrolipoyl)lysine. Succinyl-CoA + Enzyme N6-(dihydrolipoyl)lysine <=> CoA + [Dihydrolipoyllysine-residue succinyltransferase] S-succinyldihydrolipoyllysine (R02570, EC 2.3.1.61). Catalysed by 2-oxoglutarate dehydrogenase E2 component (dihydrolipoamide succinyltransferase): C4K32_1799.

The pathway described above: Lipoic acid metabolism - Pseudomonas chlororaphis subsp. piscium
KEGG pathway pchp00785
Class: Metabolism > Metabolism of cofactors and vitamins

Modules complete in this genome
  Pyruvate oxidation, pyruvate => acetyl-CoA (M00307)
  Lipoic acid biosynthesis, plants and bacteria, octanoyl-ACP => dihydrolipoyl-E2/H (M00881)
